# Caprolactam degradation - Xanthomonas citri pv. citri MN10
KEGG pathway xcw00930
Organism: Xanthomonas citri pv. citri MN10 (Prokaryotes > Bacteria > other Gammaproteobacteria > Xanthomonas)
Derived from the reference map by orthology, which does not show that the pathway is active here.
Class: Metabolism > Xenobiotics biodegradation and metabolism

Reactions:
  epsilon-Caprolactone => 6-Hydroxyhexanoic acid. epsilon-Caprolactone + H2O <=> 6-Hydroxyhexanoic acid (R03751, EC 3.1.1.17). Catalysed by gluconolactonase: J162_04384, J162_00666.
  5-Carboxy-2-pentenoyl-CoA => (3S)-3-Hydroxyadipyl-CoA. 5-Carboxy-2-pentenoyl-CoA + H2O <=> (3S)-3-Hydroxyadipyl-CoA (R06942, EC 4.2.1.17). Catalysed by 3-hydroxyacyl-CoA dehydrogenase / enoyl-CoA hydratase / 3-hydroxybutyryl-CoA epimerase: J162_01458.
  (3S)-3-Hydroxyadipyl-CoA => 3-Oxoadipyl-CoA. (3S)-3-Hydroxyadipyl-CoA + NAD+ <=> 3-Oxoadipyl-CoA + NADH + H+ (R06941, EC 1.1.1.35). Catalysed by 3-hydroxyacyl-CoA dehydrogenase / enoyl-CoA hydratase / 3-hydroxybutyryl-CoA epimerase: J162_01458.
